Cardiolipin Biosynthesis CL(18:4(6Z,9Z,12Z,15Z)/18:1(9Z)/20:5(5Z,8Z,11Z,14Z,17Z)/18:0) (SMP0219773)

Organism: Homo sapiens
Category: Metabolite Pathway / Metabolic

Description
Cardiolipin (CL) is an important component of the inner mitochondrial membrane where it constitutes about 20% of the total lipid composition. It is essential for the optimal function of numerous enzymes that are involved in mitochondrial energy metabolism (Wikipedia). Cardiolipin biosynthesis occurs mainly in the mitochondria, but there also exists an alternative synthesis route for CDP-diacylglycerol that takes place in the endoplasmic reticulum. This second route may supplement this pathway. All membrane-localized enzymes are coloured dark green in the image. First, dihydroxyacetone phosphate (or glycerone phosphate) from glycolysis is used by the cytosolic enzyme glycerol-3-phosphate dehydrogenase [NAD(+)] to synthesize sn-glycerol 3-phosphate. Second, the mitochondrial outer membrane enzyme glycerol-3-phosphate acyltransferase esterifies an acyl-group to the sn-1 position of sn-glycerol 3-phosphate to form 1-acyl-sn-glycerol 3-phosphate (lysophosphatidic acid or LPA). Third, the enzyme 1-acyl-sn-glycerol-3-phosphate acyltransferase converts LPA into phosphatidic acid (PA or 1,2-diacyl-sn-glycerol 3-phosphate) by esterifying an acyl-group to the sn-2 position of the glycerol backbone. PA is then transferred to the inner mitochondrial membrane to continue cardiolipin synthesis. Fourth, magnesium-dependent phosphatidate cytidylyltransferase catalyzes the conversion of PA into CDP-diacylglycerol. Fifth, CDP-diacylglycerol--glycerol-3-phosphate 3-phosphatidyltransferase synthesizes phosphatidylglycerophosphate (PGP). Sixth, phosphatidylglycerophosphatase and protein-tyrosine phosphatase dephosphorylates PGP to form phosphatidylglycerol (PG). Last, cardiolipin synthase catalyzes the synthesis of cardiolipin by transferring a phosphatidyl group from a second CDP-diacylglycerol to PG. It requires a divalent metal cation cofactor.

Proteins
Glycerol-3-phosphate dehydrogenase [NAD(+)], cytoplasmic (GPD1, P21695); 1-Acyl-sn-glycerol-3-phosphate acyltransferase epsilon (AGPAT5, Q9NUQ2); Phosphatidate cytidylyltransferase 2 (CDS2, O95674); CDP-diacylglycerol--glycerol-3-phosphate 3-phosphatidyltransferase, mitochondrial (PGS1, Q32NB8); Phosphatidylglycerophosphatase and protein-tyrosine phosphatase 1 (PTPMT1, Q8WUK0); Cardiolipin synthase (CRLS1, Q9UJA2); Glycerol-3-phosphate acyltransferase

Genes in the diagram
GPAM

Metabolites
Coenzyme A; Cytidine monophosphate; Cytidine triphosphate; Dihydroxyacetone phosphate; Glycerol 3-phosphate; Hydrogen Ion; LysoPA(18:4(6Z,9Z,12Z,15Z)/0:0); NAD; NADH; Oleoyl-CoA; PA(18:4(6Z,9Z,12Z,15Z)/18:1(9Z)); PG(16:0/16:0); Phosphate; Pyrophosphate; Stearidonoyl-CoA; Water

Reactions among these elements
1. Dihydroxyacetone phosphate + NADH => Glycerol 3-phosphate + NAD; catalysed by Glycerol-3-phosphate dehydrogenase [NAD(+)], cytoplasmic (GPD1)
2. Stearidonoyl-CoA + Glycerol 3-phosphate => Coenzyme A + LysoPA(18:4(6Z,9Z,12Z,15Z)/0:0); catalysed by Glycerol-3-phosphate acyltransferase (GPAM)

References
PMID 16678169, PMID 21173190, PMID 22409430, PMID 16460752, PMID 24549054, PMID 7772607, PMID 14702039, PMID 17974005